Fructose and mannose metabolism in Providencia alcalifaciens PAL 1
Subsystem of AGORA2 Providencia alcalifaciens PAL 1, a genome-scale metabolic model of Providencia alcalifaciens PAL 1, version 2.01. It holds 4 reactions and 3 genes.
Reactions are grouped by the subsystem they have in other AGORA2 strains.

reaction | equation | compartment | EC | gene rule | PMID
FBA2: D-Fructose 1-Phosphate D-Glyceraldehyde-3-Phosphate-Lyase | D-Fructose 1-phosphate ⇌ Dihydroxyacetone phosphate + D-Glyceraldehyde | cytoplasm | 4.1.2.13 | HMPREF1566_RS08535 | -
HEX4: Hexokinase (D-Mannose:ATP) | ATP + D-Mannose → ADP + H+ + D-Mannose 6-phosphate | cytoplasm | 2.7.1.1, 2.7.1.7 | - | -
MAN6PI: Mannose-6-Phosphate Isomerase | D-Mannose 6-phosphate ⇌ D-Fructose 6-phosphate | cytoplasm | 5.3.1.8 | HMPREF1566_RS03635 | -
HEX7: Hexokinase (D-Fructose:ATP) | ATP + D-Fructose → ADP + D-Fructose 6-phosphate + H+ | cytoplasm | 2.7.1.1, 2.7.1.4 | HMPREF1566_RS12845 | -